Alternate Carbon Metabolism in an organism or community that the file does not name
Subsystem of NT5019 (franciscozorrilla/melanie_screen_GEMs), a genome-scale metabolic model of an organism or community that the file does not name. It holds 80 reactions and 66 genes.
The model file names no subsystems; reactions are grouped by the subsystem or pathway that their identifiers have in BiGG, VMH, KEGG or MetaCyc, so a group may be only a fragment of its pathway.

1. 2-dehydro-D-gluconate reductase (NADH)
   H+ + NADH + 2-Dehydro-D-gluconate → D-Gluconate + NAD+  (cytosol)

2. 5-dehydro-D-gluconate reductase, EC 1.1.1.69
   5-Dehydro-D-gluconate + H+ + NADPH ⇌ D-Gluconate + NADP+  (cytosol)
   Genes: NZ_CP085932_1_584

3. 2hh24dd hydratase
   H2O + 2-Hydroxyhepta-2-4-dienedioate → 2,4-Dihydroxyhept-2-enedioate  (cytosol)
   Genes: NZ_CP085932_1_838

4. 2,4-dihydroxyhept-2-ene-1,7-dioic acid aldolase, EC 4.1.2.52
   2,4-Dihydroxyhept-2-enedioate → Pyruvate + Succinic semialdehyde  (cytosol)

5. Methylisocitrate lyase, EC 4.1.3.30
   Methylisocitrate ⇌ Pyruvate + Succinate  (cytosol)
   Genes: NZ_CP085933_1_127

6. Propanoyl-CoA: succinate CoA-transferase, EC 2.8.3.1
   Propanoyl-CoA + Succinate → Propionate (n-C3:0) + Succinyl-CoA  (cytosol)
   Genes: NZ_CP085932_1_451

7. Propionate kinase, EC 2.7.2.15
   ADP + Propanoyl phosphate ⇌ ATP + Propionate (n-C3:0)  (cytosol)
   Genes: NZ_CP085932_1_191

8. Arabinose-5-phosphate isomerase, EC 5.3.1.13
   D-Ribulose 5-phosphate ⇌ D-Arabinose 5-phosphate  (cytosol)
   Genes: NZ_CP085932_1_2406

9. Alpha-amylase (periplasm)
   1,4-alpha-D-glucan → Maltohexaose  (periplasm)
   Genes: NZ_CP085932_1_724

10. N-acetylmuramate 6-phosphate hydrolase, EC 4.2.1.126
   N-acetylmuramate 6-phosphate + H2O → N-Acetyl-D-glucosamine 6-phosphate + D-Lactate  (cytosol)
   Genes: NZ_CP085932_1_1608

11. N-acetylmannosamine 6-phosphate epimerase, EC 5.1.3.9
   N-Acetyl-D-mannosamine 6-phosphate ⇌ N-Acetyl-D-glucosamine 6-phosphate  (cytosol)

12. Alcohol dehydrogenase (methanol), EC 1.1.1.244
   Methanol + NAD+ ⇌ Formaldehyde + H+ + NADH  (cytosol)
   Genes: NZ_CP085933_1_125

13. Alcohol dehydrogenase (butanol), EC 1.1.1, 1.1.1.-
   NAD+ + Butanol ⇌ Butanal + H+ + NADH  (cytosol)
   Genes: NZ_CP085933_1_125

14. Allantoate amidohydrolase, EC 3.5.3.9
   Allantoate + 2 H+ + 2 H2O → CO2 + 2 Ammonium + (-)-Ureidoglycolate  (cytosol)

15. Altronate hydrolase, EC 4.2.1.7
   D-Altronate → 2-Dehydro-3-deoxy-D-gluconate + H2O  (cytosol)
   Genes: NZ_CP085932_1_1959

16. 2-dehydro-3-deoxygluconokinase, EC 2.7.1.45
   2-Dehydro-3-deoxy-D-gluconate + ATP → 2-Dehydro-3-deoxy-D-gluconate 6-phosphate + ADP + H+  (cytosol)
   Genes: NZ_CP085932_1_1961

17. N-acetyl-D-mannosamine kinase, EC 2.7.1.60
   N-Acetyl-D-mannosamine + ATP → N-Acetyl-D-mannosamine 6-phosphate + ADP + H+  (cytosol)

18. L-fucose isomerase, EC 5.3.1.3
   D Arabinose ⇌ D-Ribulose  (cytosol)
   Genes: NZ_CP085932_1_443

19. L-arabinose isomerase, EC 5.3.1.4
   L-Arabinose ⇌ L-Ribulose  (cytosol)
   Genes: NZ_CP085932_1_2126

20. L-ribulokinase (L-ribulose), EC 2.7.1.16
   ATP + L-Ribulose → ADP + H+ + L-Ribulose 5-phosphate  (cytosol)
   Genes: NZ_CP085932_1_2127

21. L-ribulose-phosphate 4-epimerase, EC 5.1.3.4
   L-Ribulose 5-phosphate ⇌ D-Xylulose 5-phosphate  (cytosol)
   Genes: NZ_CP085932_1_2125

22. 3,5-cyclic-nucleotide phosphodiesterase
   H2O + Cyclic diguanosine monophosphate → H+ + 5-Phosphoguanylyl(3->5)guanosine  (cytosol)
   Genes: NZ_CP085932_1_1442 or NZ_CP085932_1_2732 or NZ_CP085932_1_617

23. Deoxyribokinase, EC 2.7.1.15
   ATP + Deoxyribose → 2-Deoxy-D-ribose 5-phosphate + ADP + H+  (cytosol)
   Genes: NZ_CP085932_1_627

24. Deoxyribose-phosphate aldolase, EC 4.1.2.4
   2-Deoxy-D-ribose 5-phosphate → Acetaldehyde + Glyceraldehyde 3-phosphate  (cytosol)
   Genes: NZ_CP085932_1_430

25. Tagatose-bisphosphate aldolase, EC 4.1.2.40
   D-Tagatose 1,6-biphosphate ⇌ Dihydroxyacetone phosphate + Glyceraldehyde 3-phosphate  (cytosol)

26. Glycerol-3-phosphate dehydrogenase (NADP), EC 1.1.1.94
   Glycerol 3-phosphate + NADP+ ⇌ Dihydroxyacetone phosphate + H+ + NADPH  (cytosol)
   Genes: NZ_CP085932_1_1278

27. Rhamnulose-1-phosphate aldolase, EC 4.1.2.19
   L-Rhamnulose 1-phosphate ⇌ Dihydroxyacetone phosphate + L-Lactaldehyde  (cytosol)
   Genes: NZ_CP085932_1_1072

28. Lactaldehyde dehydrogenase, EC 1.2.1.22
   H2O + L-Lactaldehyde + NAD+ → 2 H+ + L-Lactate + NADH  (cytosol)

29. D(-)-tartrate dehydratase, EC 4.2.1.81
   D-tartrate → H2O + Oxaloacetate  (cytosol)
   Genes: NZ_CP085932_1_2775

30. Beta-fructofuranosidase, EC 3.2.1.26
   H2O + Sucrose 6-phosphate → D-Fructose + D-Glucose 6-phosphate  (cytosol)

31. Hexokinase (D-fructose:ATP), EC 2.7.1.4
   ATP + D-Fructose → ADP + D-Fructose 6-phosphate + H+  (cytosol)
   Genes: NZ_CP085932_1_2804 or NZ_CP085932_1_395 or NZ_CP085932_1_627

32. Mannose-6-phosphate isomerase, EC 5.3.1.8
   D-Mannose 6-phosphate ⇌ D-Fructose 6-phosphate  (cytosol)
   Genes: NZ_CP085934_1_45 or NZ_CP085934_1_54

33. Phosphoglucomutase, EC 5.4.2.5
   D-Glucose 1-phosphate ⇌ D-Glucose 6-phosphate  (cytosol)
   Genes: NZ_CP085932_1_1276 or NZ_CP085932_1_263

34. Glucosamine-6-phosphate deaminase, EC 3.5.99.6
   D-Glucosamine 6-phosphate + H2O → D-Fructose 6-phosphate + Ammonium  (cytosol)
   Genes: NZ_CP085932_1_1012 or NZ_CP085932_1_511

35. L-galactonate oxidoreductase, EC 1.1.1.
   L-Galactonate + NAD+ → H+ + NADH + D-Tagaturonate  (cytosol)

36. Glucuronate isomerase (D-galacturonate), EC 5.3.1.12
   D-Galacturonate ⇌ D-Tagaturonate  (cytosol)
   Genes: NZ_CP085932_1_2100

37. Tagaturonate reductase, EC 1.1.1.58
   D-Altronate + NAD+ ⇌ H+ + NADH + D-Tagaturonate  (cytosol)
   Genes: NZ_CP085932_1_1757

38. A-galactosidase (melibiose), EC 3.2.1.22
   H2O + Melibiose → D-Galactose + D-Glucose  (cytosol)
   Genes: NZ_CP085932_1_168 or NZ_CP085932_1_2555

39. Galactokinase, EC 2.7.1.6
   ATP + D-Galactose ⇌ ADP + Alpha-D-Galactose 1-phosphate + H+  (cytosol)
   Genes: NZ_CP085932_1_2121

40. Galactitol-1-phosphate dehydrogenase, EC 1.1.1.251, 1.1.1.
   Galactitol 1-phosphate + NAD+ ⇌ H+ + NADH + D-Tagatose 6-phosphate  (cytosol)

41. Phosphofructokinase, EC 2.7.1.56
   ATP + D-Tagatose 6-phosphate → ADP + H+ + D-Tagatose 1,6-biphosphate  (cytosol)
   Genes: NZ_CP085932_1_2198

42. Glucuronate isomerase (D-glucuronate), EC 5.3.1.12
   D-Glucuronate ⇌ D-Fructuronate  (cytosol)
   Genes: NZ_CP085932_1_2100

43. Mannonate oxidoreductase, EC 1.1.1.57
   D-Mannonate + NAD+ ⇌ D-Fructuronate + H+ + NADH  (cytosol)
   Genes: NZ_CP085932_1_2632

44. 3-hydroxyadipyl-CoA dehydrogenase (NAD+), EC 1.1.1.35
   (3S)-3-Hydroxyadipyl-CoA + NAD+ ⇌ H+ + NADH + 3-Oxoadipyl-CoA  (cytosol)

45. Hydroxypyruvate isomerase, EC 5.3.1.22
   Hydroxypyruvate ⇌ 2-Hydroxy-3-oxopropanoate  (cytosol)

46. Tartronate semialdehyde reductase, EC 1.1.1.60
   2-Hydroxy-3-oxopropanoate + H+ + NADH ⇌ (R)-Glycerate + NAD+  (cytosol)

47. Hydroxypyruvate reductase (NADH), EC 1.1.1.81
   H+ + Hydroxypyruvate + NADH → (R)-Glycerate + NAD+  (cytosol)
   Genes: NZ_CP085932_1_1584 or NZ_CP085932_1_1800

48. B-galactosidase, EC 3.2.1.23
   H2O + Lactose → D-Galactose + D-Glucose  (cytosol)
   Genes: NZ_CP085932_1_646 or NZ_CP085932_1_766

49. B-galactosidase, EC 3.2.1.23
   H2O + Lactose → D-Galactose + D-Glucose  (periplasm)
   Genes: NZ_CP085932_1_766

50. Lyxose isomerase, EC 5.3.1.-
   L-Lyxose → L-Xylulose  (cytosol)
   Genes: NZ_CP085932_1_1074

51. L-xylulokinase, EC 2.7.1.53
   ATP + L-Xylulose → ADP + H+ + L-Xylulose 5-phosphate  (cytosol)

52. L-xylulose 5-phosphate 3-epimerase, EC 5.1.3.22
   L-Xylulose 5-phosphate → L-Ribulose 5-phosphate  (cytosol)
   Genes: NZ_CP085932_1_2125

53. D-mannonate hydrolyase, EC 4.2.1.8
   D-Mannonate → 2-Dehydro-3-deoxy-D-gluconate + H2O  (cytosol)
   Genes: NZ_CP085932_1_2631

54. Maltose trehalose isomerase, EC 5.4.99.16
   Trehalose ⇌ Maltose  (cytosol)
   Genes: NZ_CP085932_1_802

55. Amylomaltase (maltotriose), EC 2.4.1.25
   Maltose + Maltotriose → D-Glucose + Maltotetraose  (cytosol)
   Genes: NZ_CP085932_1_721

56. Amylomaltase (maltotetraose), EC 2.4.1.25
   Maltose + Maltotetraose → D-Glucose + Maltopentaose  (cytosol)
   Genes: NZ_CP085932_1_721

57. Amylomaltase (maltopentaose), EC 2.4.1.25
   Maltose + Maltopentaose → D-Glucose + Maltohexaose  (cytosol)
   Genes: NZ_CP085932_1_721

58. Amylomaltase (maltohexaose), EC 2.4.1.25
   Maltose + Maltohexaose → D-Glucose + Maltoheptaose  (cytosol)
   Genes: NZ_CP085932_1_721

59. Maltodextrin glucosidase (maltoheptaose), EC 3.2.1.20
   H2O + Maltoheptaose → D-Glucose + Maltohexaose  (cytosol)
   Genes: NZ_CP085932_1_2555 or NZ_CP085932_1_802

60. Maltodextrin glucosidase (maltohexaose), EC 3.2.1.20
   H2O + Maltohexaose → D-Glucose + Maltopentaose  (cytosol)
   Genes: NZ_CP085932_1_2555 or NZ_CP085932_1_802

61. Maltodextrin glucosidase (maltopentaose), EC 3.2.1.74
   H2O + Maltopentaose → D-Glucose + Maltotetraose  (cytosol)
   Genes: NZ_CP085932_1_2555 or NZ_CP085932_1_802

62. Maltodextrin glucosidase (maltotetraose)
   H2O + Maltotetraose → D-Glucose + Maltotriose  (cytosol)
   Genes: NZ_CP085932_1_2555 or NZ_CP085932_1_724 or NZ_CP085932_1_802

63. Maltodextrin glucosidase (maltotriose), EC 3.2.1.20
   H2O + Maltotriose → D-Glucose + Maltose  (cytosol)
   Genes: NZ_CP085932_1_2555 or NZ_CP085932_1_724 or NZ_CP085932_1_802

64. 2-Oxobutanoate formate lyase, EC 2.3.1.54
   2-Oxobutanoate + CoA → Formate + Propanoyl-CoA  (cytosol)
   Genes: NZ_CP085932_1_2293 or NZ_CP085932_1_2321 or NZ_CP085932_1_2324 or (NZ_CP085932_1_2321 and NZ_CP085932_1_2324)

65. Pyruvate synthase
   2-Oxobutanoate + CoA + Ferredoxin (oxidized form 4:2) ⇌ CO2 + H+ + Propanoyl-CoA + Ferredoxin (reduced form 4:2)  (cytosol)
   Genes: NZ_CP085932_1_1055 and NZ_CP085932_1_1056 and NZ_CP085932_1_1057

66. 4-methyl-2-oxopentaoate dehydrogenase (ferredoxin)
   4-Methyl-2-oxopentanoate + CoA + Ferredoxin (oxidized form 4:2) ⇌ CO2 + H+ + Isovaleryl-CoA + Ferredoxin (reduced form 4:2)  (cytosol)
   Genes: NZ_CP085932_1_1055 and NZ_CP085932_1_1056 and NZ_CP085932_1_1057

67. 3-methyl-2-oxobutanoate dehydrogenase (ferredoxin)
   3-Methyl-2-oxobutanoate + CoA + Ferredoxin (oxidized form 4:2) ⇌ CO2 + H+ + Isobutyryl-CoA + Ferredoxin (reduced form 4:2)  (cytosol)
   Genes: NZ_CP085932_1_1055 and NZ_CP085932_1_1056 and NZ_CP085932_1_1057

68. 3-methyl-2-oxopentanoate dehydrogenase (ferredoxin)
   (S)-3-Methyl-2-oxopentanoate + CoA + Ferredoxin (oxidized form 4:2) ⇌ CO2 + H+ + 2-Methylbutanoyl-CoA + Ferredoxin (reduced form 4:2)  (cytosol)
   Genes: NZ_CP085932_1_1055 and NZ_CP085932_1_1056 and NZ_CP085932_1_1057

69. Phosphate acetyltransferase, EC 2.3.1.8
   Phosphate + Propanoyl-CoA → CoA + Propanoyl phosphate  (cytosol)
   Genes: NZ_CP085932_1_192

70. Phosphoglycolate phosphatase, EC 3.1.3.18
   2-Phosphoglycolate + H2O → Glycolate + Phosphate  (cytosol)
   Genes: NZ_CP085932_1_1122 or NZ_CP085932_1_1288 or NZ_CP085932_1_1791 or NZ_CP085932_1_2043 or NZ_CP085933_1_62

71. Glycolate oxidase
   2-Demethylmenaquinone 8 + Glycolate → 2-Demethylmenaquinol 8 + Glyoxylate  (cytosol)

72. Glycolate oxidase
   Glycolate + Ubiquinone-8 → Glyoxylate + Ubiquinol-8  (cytosol)

73. Phosphomannomutase, EC 5.4.2.8
   D-Mannose 1-phosphate ⇌ D-Mannose 6-phosphate  (cytosol)
   Genes: NZ_CP085932_1_2268 or NZ_CP085932_1_2781 or NZ_CP085932_1_961

74. Ribokinase, EC 2.7.1.15
   ATP + D-Ribose → ADP + H+ + Alpha-D-Ribose 5-phosphate  (cytosol)
   Genes: NZ_CP085932_1_627

75. L-rhamnose isomerase, EC 5.3.1.14
   L-Rhamnose ⇌ L-Rhamnulose  (cytosol)
   Genes: NZ_CP085932_1_1074

76. Rhamnulokinase, EC 2.7.1.5
   ATP + L-Rhamnulose → ADP + H+ + L-Rhamnulose 1-phosphate  (cytosol)
   Genes: NZ_CP085932_1_1075

77. Sucrose hydrolyzing enzyme, EC 3.2.1.48
   H2O + Sucrose → D-Fructose + D-Glucose  (cytosol)
   Genes: NZ_CP085932_1_802

78. UDPglucose 4-epimerase, EC 5.1.3.2
   UDPglucose ⇌ UDPgalactose  (cytosol)
   Genes: NZ_CP085932_1_1778 or NZ_CP085932_1_557 or NZ_CP085933_1_129

79. Xylose isomerase, EC 5.3.1.5
   D-Xylose ⇌ D-Xylulose  (cytosol)

80. Xylulokinase, EC 2.7.1.17
   ATP + D-Xylulose → ADP + H+ + D-Xylulose 5-phosphate  (cytosol)
   Genes: NZ_CP085932_1_1787

Genes: NZ_CP085932_1_838, NZ_CP085932_1_584, NZ_CP085932_1_2406, NZ_CP085932_1_724, NZ_CP085932_1_1608, NZ_CP085933_1_125, NZ_CP085932_1_1959, NZ_CP085932_1_721, NZ_CP085932_1_443, NZ_CP085932_1_2126, NZ_CP085932_1_1442, NZ_CP085932_1_2732, NZ_CP085932_1_617, NZ_CP085932_1_1961, NZ_CP085932_1_627, NZ_CP085932_1_430, NZ_CP085932_1_2775, NZ_CP085932_1_1278, NZ_CP085932_1_1012, NZ_CP085932_1_511, NZ_CP085932_1_2121, NZ_CP085932_1_168, NZ_CP085932_1_2555, NZ_CP085932_1_2100, NZ_CP085932_1_2804, NZ_CP085932_1_395, NZ_CP085932_1_1584, NZ_CP085932_1_1800, NZ_CP085932_1_646, NZ_CP085932_1_766, NZ_CP085932_1_1074, NZ_CP085934_1_45, NZ_CP085934_1_54, NZ_CP085932_1_2632, NZ_CP085933_1_127, NZ_CP085932_1_802, NZ_CP085932_1_2631, NZ_CP085932_1_2293, NZ_CP085932_1_2321, NZ_CP085932_1_2324, NZ_CP085932_1_2198, NZ_CP085932_1_1122, NZ_CP085932_1_1288, NZ_CP085932_1_1791, NZ_CP085932_1_2043, NZ_CP085933_1_62, NZ_CP085932_1_1276, NZ_CP085932_1_263, NZ_CP085932_1_2268, NZ_CP085932_1_2781, NZ_CP085932_1_961, NZ_CP085932_1_1055, NZ_CP085932_1_1056, NZ_CP085932_1_1057, NZ_CP085932_1_191, NZ_CP085932_1_451, NZ_CP085932_1_192, NZ_CP085932_1_2127, NZ_CP085932_1_2125, NZ_CP085932_1_1075, NZ_CP085932_1_1072, NZ_CP085932_1_1757, NZ_CP085932_1_1778, NZ_CP085932_1_557, NZ_CP085933_1_129, NZ_CP085932_1_1787